Lactobacillus plantarum strain UC8491 (Tjmoutinho/Lactobacillus): Fatty acid biosynthesis
Organism: Lactiplantibacillus plantarum
18 reactions and 5 genes.
The model file names no subsystems; reactions are grouped by the subsystem or pathway that their identifiers have in BiGG, VMH, KEGG or MetaCyc, so a group may be only a fragment of its pathway.

1. Dodecanoyl-[acyl-carrier protein]:malonyl-CoA C-acyltransferase(decarboxylating, oxoacyl- and enoyl-reducing), EC 1.3.1.9, 2.3.1.86
   NADH + 2 H+ + (2E)-Dodecenoyl-[acp] -> NAD + Dodecanoyl-ACP  (cytosol)
   Genes: 1590_._262_._peg_._1092

2. dodecanoyl-[acyl-carrier-protein]:malonyl-[acyl-carrier-protein] C-acyltransferase (decarboxylating), EC 2.3.1.179, 2.3.1.180, 2.3.1.41
   Dodecanoyl-ACP + Malonyl-acyl-carrierprotein- -> CO2 + 3-oxotetradecanoyl-acp + ACP  (cytosol)
   Genes: (1590_._262_._peg_._1082 or 1590_._262_._peg_._280) and 1590_._262_._peg_._1086

3. [Acyl-carrier-protein] acetyltransferase
   CoA + H+ + hexadecanoyl-acp <-> Palmitoyl-CoA + ACP  (cytosol)
   Genes: 1590_._262_._peg_._1084

4. Malonyl-CoA:[acyl-carrier-protein] S-malonyltransferase, EC 2.3.1.39, 2.3.1.85, 2.3.1.86
   H+ + Malonyl-CoA + ACP <-> CoA + Malonyl-acyl-carrierprotein-  (cytosol)
   Genes: 1590_._262_._peg_._1084

5. butyryl-[acyl-carrier protein]:malonyl-[acyl-carrier-protein] C-acyltransferase (decarboxylating), EC 2.3.1.179, 2.3.1.180, 2.3.1.41
   Butyryl-ACP + Malonyl-acyl-carrierprotein- -> CO2 + 3-Oxohexanoyl-[acp] + ACP  (cytosol)
   Genes: (1590_._262_._peg_._1082 or 1590_._262_._peg_._280) and 1590_._262_._peg_._1086

6. acetyl-CoA:[acyl-carrier-protein] S-acetyltransferase, EC 2.3.1.179, 2.3.1.180, 2.3.1.38
   Acetyl-CoA + ACP <-> CoA + Acetyl-ACP  (cytosol)
   Genes: (1590_._262_._peg_._1082 or 1590_._262_._peg_._280) and 1590_._262_._peg_._1086

7. Acyl-[acyl-carrier-protein]:malonyl-[acyl-carrier-protein] C-acyltransferase (decarboxylating), EC 2.3.1.179, 2.3.1.180, 2.3.1.41
   Malonyl-acyl-carrierprotein- + Acetyl-ACP -> CO2 + Acetoacetyl-ACP + ACP  (cytosol)
   Genes: (1590_._262_._peg_._1082 or 1590_._262_._peg_._280) and 1590_._262_._peg_._1086

8. hexanoyl-[acyl-carrier protein]:malonyl-[acyl-carrier-protein] C-acyltransferase (decarboxylating), EC 2.3.1.179, 2.3.1.180, 2.3.1.41
   H+ + Hexanoyl-ACP + Malonyl-acyl-carrierprotein- -> CO2 + 3-oxooctanoyl-acp + ACP  (cytosol)
   Genes: (1590_._262_._peg_._1082 or 1590_._262_._peg_._280) and 1590_._262_._peg_._1086

9. Decanoyl-[acyl-carrier protein]:malonyl-[acyl-carrier-protein] C-acyltransferase (decarboxylating), EC 2.3.1.179, 2.3.1.180, 2.3.1.41
   Decanoyl-ACP + Malonyl-acyl-carrierprotein- -> CO2 + 3-oxododecanoyl-acp + ACP  (cytosol)
   Genes: (1590_._262_._peg_._1082 or 1590_._262_._peg_._280) and 1590_._262_._peg_._1086

10. Tetradecanoyl-[acyl-carrier protein]:malonyl-[acyl-carrier-protein] C-acyltransferase (decarboxylating), EC 2.3.1.179, 2.3.1.180, 2.3.1.41
   Myristoyl-ACP + Malonyl-acyl-carrierprotein- -> CO2 + 3-oxohexadecanoyl-acp + ACP  (cytosol)
   Genes: (1590_._262_._peg_._1082 or 1590_._262_._peg_._280) and 1590_._262_._peg_._1086

11. Octanoyl-[acyl-carrier protein]:malonyl-[acyl-carrier-protein] C-acyltransferase (decarboxylating), EC 2.3.1.179, 2.3.1.180, 2.3.1.41
   Octanoyl-ACP + Malonyl-acyl-carrierprotein- -> CO2 + 3-oxodecanoyl-acp + ACP  (cytosol)
   Genes: (1590_._262_._peg_._1082 or 1590_._262_._peg_._280) and 1590_._262_._peg_._1086

12. Decanoyl-[acyl-carrier protein]:malonyl-CoA C-acyltransferase(decarboxylating, oxoacyl- and enoyl-reducing), EC 1.3.1.9, 2.3.1.86
   NADH + 2 H+ + (2E)-Decenoyl-[acp] -> NAD + Decanoyl-ACP  (cytosol)
   Genes: 1590_._262_._peg_._1092

13. Butyryl-[acyl-carrier protein]:malonyl-CoA C-acyltransferase(decarboxylating, oxoacyl- and enoyl-reducing), EC 1.3.1.9, 2.3.1.86
   NADH + 2 H+ + But-2-enoyl-[acyl-carrier protein] -> NAD + Butyryl-ACP  (cytosol)
   Genes: 1590_._262_._peg_._1092

14. rxn07579, EC 1.3.1.-, 1.3.1.9
   NADH + H+ + (2E)-Octadecenoyl-[acp] <-> NAD + Stearoyl-[acyl-carrier protein]  (cytosol)
   Genes: 1590_._262_._peg_._1092

15. Octanoyl-[acyl-carrier protein]:malonyl-CoA C-acyltransferase(decarboxylating, oxoacyl- and enoyl-reducing), EC 1.3.1.9, 2.3.1.86
   NADH + H+ + (2E)-Octenoyl-[acp] -> NAD + Octanoyl-ACP  (cytosol)
   Genes: 1590_._262_._peg_._1092

16. Hexadecanoyl-[acyl-carrier protein]:malonyl-CoA C-acyltransferase(decarboxylating, oxoacyl- and enoyl-reducing), EC 1.3.1.9, 2.3.1.86
   NADH + H+ + (2E)-Hexadecenoyl-[acp] -> NAD + hexadecanoyl-acp  (cytosol)
   Genes: 1590_._262_._peg_._1092

17. Tetradecanoyl-[acyl-carrier protein]:malonyl-CoA C-acyltransferase(decarboxylating, oxoacyl- and enoyl-reducing), EC 1.3.1.9, 2.3.1.86
   NADH + 2 H+ + (2E)-Tetradecenoyl-[acp] -> NAD + Myristoyl-ACP  (cytosol)
   Genes: 1590_._262_._peg_._1092

18. Hexanoyl-[acyl-carrier protein]:malonyl-CoA C-acyltransferase(decarboxylating, oxoacyl- and enoyl-reducing), EC 1.3.1.9, 2.3.1.86
   NADH + H+ + (2E)-Hexenoyl-[acp] -> NAD + Hexanoyl-ACP  (cytosol)
   Genes: 1590_._262_._peg_._1092